Histidine metabolism in Streptomyces coelicolor
Subsystem of Streptomyces coelicolor A3(2) (jmcamza/biotech-strains-gems), a genome-scale metabolic model of Streptomyces coelicolor. It holds 17 reactions and 20 genes.
The model file names no subsystems; reactions are grouped by the subsystem or pathway that their identifiers have in BiGG, VMH, KEGG or MetaCyc, so a group may be only a fragment of its pathway.

reaction | equation | compartment | EC | gene rule | PMID
Allantoate amidinohydrolase  reversible | Allantoate + H2O <=> (-)-Ureidoglycolate + Urea | cytosol | 3.5.3.4 | NP_627292.1 or NP_630348.1 | -
Phosphoribosylpyrophosphate synthetase | ATP + Alpha-D-Ribose 5-phosphate <=> AMP + H+ + 5-Phospho-alpha-D-ribose 1-diphosphate | cytosol | 2.7.6.1 | NP_625084.1 or NP_627340.1 | -
ATP phosphoribosyltransferase | ATP + 5-Phospho-alpha-D-ribose 1-diphosphate => Diphosphate + 1-(5-Phosphoribosyl)-ATP | cytosol | 2.4.2.17 | NP_733534.1 | -
Phosphoribosyl-ATP pyrophosphatase | H2O + 1-(5-Phosphoribosyl)-ATP => H+ + Diphosphate + 1-(5-Phosphoribosyl)-AMP | cytosol | 3.6.1.31 | NP_625720.1 | -
Phosphoribosyl-AMP cyclohydrolase | H2O + 1-(5-Phosphoribosyl)-AMP => 1-(5-Phosphoribosyl)-5-[(5-phosphoribosylamino)methylideneamino]imidazole-4-carboxamide | cytosol | 3.5.4.19 | NP_626304.1 | -
1-(5-phosphoribosyl)-5-[(5-phosphoribosylamino)methylideneamino)imidazole-4-carboxamide isomerase | 1-(5-Phosphoribosyl)-5-[(5-phosphoribosylamino)methylideneamino]imidazole-4-carboxamide <=> 5-[(5-phospho-1-deoxyribulos-1-ylamino)methylideneamino]-1-(5-phosphoribosyl)imidazole-4-carboxamide | cytosol | 5.3.1.16 | NP_626310.1 | -
Imidazole-glycerol-3-phosphate synthase | L-Glutamine + 5-[(5-phospho-1-deoxyribulos-1-ylamino)methylideneamino]-1-(5-phosphoribosyl)imidazole-4-carboxamide => 5-Amino-1-(5-Phospho-D-ribosyl)imidazole-4-carboxamide + D-erythro-1-(Imidazol-4-yl)glycerol 3-phosphate + L-Glutamate + H+ | cytosol | 4.1.3.- | NP_626308.1 | -
Imidazoleglycerol-phosphate dehydratase | D-erythro-1-(Imidazol-4-yl)glycerol 3-phosphate => H2O + 3-(Imidazol-4-yl)-2-oxopropyl phosphate | cytosol | 4.2.1.19 | NP_626312.1 | -
Histidinol-phosphate transaminase | L-Glutamate + 3-(Imidazol-4-yl)-2-oxopropyl phosphate => 2-Oxoglutarate + L-Histidinol phosphate | cytosol | 2.6.1.9 | NP_626126.1 or NP_626313.1 or NP_628128.1 | -
Histidinol-phosphatase | H2O + L-Histidinol phosphate => L-Histidinol + Phosphate | cytosol | 3.1.3.15 | NP_630285.1 or NP_630530.1 | -
Histidinol dehydrogenase | H2O + L-Histidinol + 2 NAD+ => 3 H+ + L-Histidine + 2 NADH | cytosol | 1.1.1.23 | NP_626314.1 | -
Histidase r | L-Histidine => Ammonium + Urocanate | cytosol | 4.3.1.3 | NP_629085.1 | -
Urocanase | H2O + Urocanate => 4-Imidazolone-5-propanoate | cytosol | 4.2.1.49 | NP_627293.1 | -
Imidazolonepropionase | H2O + 4-Imidazolone-5-propanoate => H+ + N-Formimidoyl-L-glutamate | cytosol | 3.5.2.7 | NP_627290.1 | -
Formimidoylglutamase | H+ + H2O + N-Formimidoyl-L-glutamate => L-Glutamate + Formamide | cytosol | 3.5.3.8 | - | -
FORGLUIH | 2 H+ + H2O + N-Formimidoyl-L-glutamate => Ammonia + N-Formyl-L-glutamate | cytosol | 3.5.3.13 | NP_627291.1 | -
N-Formyl-L-glutamate amidohydrolase | H2O + N-Formyl-L-glutamate => Formate + L-Glutamate + 2 H+ | cytosol | 3.5.1.68 | - | -

Genes: NP_627292.1, NP_630348.1, NP_733534.1, NP_627291.1, NP_629085.1, NP_626314.1, NP_630285.1, NP_630530.1, NP_626126.1, NP_626313.1, NP_628128.1, NP_626308.1, NP_626312.1, NP_627290.1, NP_626304.1, NP_625720.1, NP_626310.1, NP_625084.1, NP_627340.1, NP_627293.1